Glutathione metabolism in Thermosynechococcus elongatus (strain BP-1)
Subsystem of Path2Models BMID000000140975, a genome-scale metabolic model of Thermosynechococcus elongatus (strain BP-1). It holds 9 reactions and 9 genes.
The model assigns no subsystems; reactions are grouped by the KEGG pathway of their KEGG reaction, so a group may be only a fragment of its pathway. Arrows are two-way because the pipeline did not curate directions.

1. 6-phospho-D-gluconate:NADP+ 2-oxidoreductase (decarboxylating) (MNXR2793_i), EC 1.1.1.-, 1.1.1.44
   CO(2) + D-ribulose 5-phosphate(2-) + NADPH <-> 6-phosphonatooxy-D-gluconate + NADP(+)  (intracellular)
   Genes: tlr0576
   KEGG R01528

2. D-glucose-6-phosphate:NADP+ 1-oxidoreductase (MNXR2456_i), EC 1.1.1.49
   H(+) + 6-O-phosphono-D-glucono-1,5-lactone + NADPH <-> NADP(+) + beta-D-glucose 6-phosphate(2-)  (intracellular)
   Genes: tll0540
   KEGG R00835, R02736

3. glutathione:NADP+ oxidoreductase (MNXR2826_i), EC 1.6.4.2, 1.8.1.7
   H(+) + glutathione disulfide(2-) + NADPH <-> NADP(+) + 2 glutathione  (intracellular)
   Genes: tll1608
   KEGG R00115

4. gamma-L-glutamyl-L-cysteine:glycine ligase (ADP-forming) (MNXR2832_i), EC 6.3.2.3
   H(+) + glutathione + ADP + phosphate <-> glycine + ATP + L-gamma-glutamyl-L-cysteinate(1-)  (intracellular)
   Genes: tlr0908
   KEGG R00497

5. R04951 (MNXR15854_i), EC 3.4.11.1, 3.4.11.2, 3.4.11.23, 3.4.13.-
   H2O + R-S-Cysteinylglycine <-> S-alkyl-L-cysteine + glycine  (intracellular)
   Genes: tlr1995 or tlr1745
   KEGG R04951

6. L-cysteinylglycine dipeptidase (MNXR718_i), EC 3.4.11.1, 3.4.11.2, 3.4.11.23, 3.4.13.-, 3.4.13.18, 3.4.13.3
   H2O + L-cysteinylglycine <-> glycine + L-cysteine zwitterion  (intracellular)
   Genes: tlr1995 or tlr1745
   KEGG R00899

7. RX:glutathione R-transferase (MNXR51629_i), EC 2.5.1.18
   hexyl group + R-S-Glutathione <-> glutathione + RX  (intracellular)
   Genes: tlr0207
   KEGG R03522

8. Isocitrate:NADP+ oxidoreductase (decarboxylating) (MNXR31729_i), EC 1.1.1.42
   CO(2) + 2-oxoglutarate + NADPH <-> NADP(+) + isocitrate(3-)  (intracellular)
   Genes: tlr0302
   KEGG R00267

9. 5-oxo-L-proline amidohydrolase (ATP-hydrolysing) (MNXR33124_i), EC 3.5.2.9
   2 H2O + ATP + 5-oxo-L-prolinate <-> H(+) + ADP + L-glutamate + phosphate  (intracellular)
   Genes: tlr2171
   KEGG R00251